One subsystem of M_xanthus_V4_efflux_P_Caulobacter (BondonMickael/M_xanthus-E_coli-Predation), a genome-scale metabolic model of an organism or community that the file does not name: 10 reactions and 9 genes.
The model file names no subsystems; reactions are grouped by the subsystem or pathway that their identifiers have in BiGG, VMH, KEGG or MetaCyc, so a group may be only a fragment of its pathway.

reaction | equation | compartment | EC | gene rule | PMID
ATP:4-amino-5-hydroxymethyl-2-methylpyrimidine 5-phosphotransferase | Toxopyrimidine + ATP => 4-Amino-5-phosphomethyl-2-methylpyrimidine + ADP + H+ | cytosol | 2.7.1.49 | MXAN_5085 and MXAN_2287 | -
ATP:4-amino-2-methyl-5-phosphomethylpyrimidine phosphotransferase | 4-Amino-5-phosphomethyl-2-methylpyrimidine + ATP + H+ => 4-Amino-2-methyl-5-diphosphomethylpyrimidine + ADP | cytosol | 2.7.4.7 | (MXAN_5085 and MXAN_2287) or MXAN_2287 | -
2-methyl-4-amino-5-hydroxymethylpyrimidine-diphosphate:4-methyl-5-(2-phosphoethyl)-thiazole 2-methyl-4-aminopyridine-5-methenyltransferase [c] | 4-Amino-2-methyl-5-diphosphomethylpyrimidine + 4-Methyl-5--2-phosphoethyl-thiazole => PPi + Thiamine phosphate | cytosol | 2.5.1.3 | MXAN_5087 | -
ATP:thiamin-phosphate phosphotransferase | ATP + H+ + Thiamine phosphate <=> ADP + TPP | cytosol | 2.7.4.16 | MXAN_6697 | -
thiamine-phosphate diphosphorylase [c] | 2-(2-Carboxy-4-methylthiazol-5-yl)ethyl phosphate + 4-Amino-2-methyl-5-diphosphomethylpyrimidine + H+ => CO2 + PPi + Thiamine phosphate | cytosol | 2.5.1.3 | MXAN_5087 | -
thiC (gene name) [c] | AIR + S-Adenosyl-L-methionine <=> 4-Amino-5-phosphomethyl-2-methylpyrimidine + CO + 5'-Deoxyadenosine + Formate + H+ + L-Methionine | cytosol | 4.1.99.17 | MXAN_4235 | -
glycine oxidase | Glycine + O2 => H2O2 + Iminoglycine | cytosol | 1.4.3.19 | MXAN_4550 and MXAN_4231 | -
1-Deoxy-D-xylulose-5-phosphate pyruvate-lyase (carboxylating) | Glyceraldehyde3-phosphate + H+ + Pyruvate => CO2 + 1-deoxy-D-xylulose5-phosphate | cytosol | 2.2.1.7 | MXAN_4643 | -
glycine oxidase | Glycine + O2 => H2O2 + Iminoglycine | cytosol | 1.4.3.19 | MXAN_4550 and MXAN_4231 | -
2-(2-carboxy-4-methylthiazol-5-yl)ethyl phosphate isomerase | 2-[(2R,5Z)-2-Carboxy-4-methylthiazol-5(2H)-ylidene]ethyl phosphate => 2-(2-Carboxy-4-methylthiazol-5-yl)ethyl phosphate | cytosol | 5.3.99.10 | MXAN_3267 | -

Genes: MXAN_5087, MXAN_5085, MXAN_2287, MXAN_4550, MXAN_4231, MXAN_4643, MXAN_6697, MXAN_3267, MXAN_4235

Subsystem: Thiamine metabolism